One subsystem of AGORA2 Blautia torques ERR1204060, a genome-scale metabolic model of Blautia torques ERR1204060, version 2.01: 14 reactions and 11 genes.

reaction | equation | compartment | EC | gene rule | PMID
1-deoxy-D-xylulose 5-phosphate synthase | Glyceraldehyde 3-phosphate + H+ + Pyruvate -> CO2 + 1-deoxy-D-xylulose 5-phosphate | cytosol | 4.1.3.37 | ERR1204060.contigs.RAST.CDS.1550 or ERR1204060.contigs.RAST.CDS.547 or ERR1204060.contigs.RAST.CDS.546 | -
1-deoxy-D-xylulose reductoisomerase, reversible | 1-deoxy-D-xylulose 5-phosphate + H+ + NADPH <-> 2-C-methyl-D-erythritol 4-phosphate + NADP+ | cytosol | 1.1.1.267 | ERR1204060.contigs.RAST.CDS.1998 | -
2-C-methyl-D-erythritol 4-phosphate cytidylyltransferase | 2-C-methyl-D-erythritol 4-phosphate + CTP + H+ -> 4-(cytidine 5-diphospho)-2-C-methyl-D-erythritol + Diphosphate | cytosol | 2.7.7.60 | ERR1204060.contigs.RAST.CDS.758 | -
4-(cytidine 5-diphospho)-2-C-methyl-D-erythritol kinase | 4-(cytidine 5-diphospho)-2-C-methyl-D-erythritol + ATP -> 2-phospho-4-(cytidine 5-diphospho)-2-C-methyl-D-erythritol + ADP + H+ | cytosol | 2.7.1.148 | ERR1204060.contigs.RAST.CDS.2039 | -
2-C-methyl-D-erythritol 2,4-cyclodiphosphate synthase | 2-phospho-4-(cytidine 5-diphospho)-2-C-methyl-D-erythritol -> 2-C-methyl-D-erythritol 2,4-cyclodiphosphate + CMP | cytosol | 4.6.1.12 | ERR1204060.contigs.RAST.CDS.2508 | -
2C-methyl-D-erythritol 2,4 cyclodiphosphate dehydratase | 2-C-methyl-D-erythritol 2,4-cyclodiphosphate + NADH -> 1-hydroxy-2-methyl-2-(E)-butenyl 4-diphosphate + H2O + NAD+ | cytosol | 1.17.7.1 | ERR1204060.contigs.RAST.CDS.2559 | -
1-hydroxy-2-methyl-2-(E)-butenyl 4-diphosphate reductase (dmpp) | 1-hydroxy-2-methyl-2-(E)-butenyl 4-diphosphate + H+ + NADH -> Dimethylallyl diphosphate + H2O + NAD+ | cytosol | 1.17.1.2 | ERR1204060.contigs.RAST.CDS.681 or ERR1204060.contigs.RAST.CDS.682 | -
4-hydroxy-3-methylbut-2-enyl diphosphate reductase (NADP), reversible | 1-hydroxy-2-methyl-2-(E)-butenyl 4-diphosphate + H+ + NADPH <-> Dimethylallyl diphosphate + H2O + NADP+ | cytosol | 1.17.1.2 | ERR1204060.contigs.RAST.CDS.681 or ERR1204060.contigs.RAST.CDS.682 | -
1-hydroxy-2-methyl-2-(E)-butenyl 4-diphosphate reductase (ipdp) | 1-hydroxy-2-methyl-2-(E)-butenyl 4-diphosphate + H+ + NADH -> H2O + Isopentenyl diphosphate + NAD+ | cytosol | 1.17.1.2 | ERR1204060.contigs.RAST.CDS.682 or ERR1204060.contigs.RAST.CDS.681 | -
geranylgeranyltranstransferase | 2-trans,6-trans,10-trans-geranylgeranyl diphosphate(3-) + Isopentenyl diphosphate -> all-trans-Pentaprenyl diphosphate + Diphosphate | cytosol | 2.5.1.81 | ERR1204060.contigs.RAST.CDS.673 | -
trans-pentaprenyltranstransferase | Isopentenyl diphosphate + all-trans-Pentaprenyl diphosphate -> all-trans-Hexaprenyl diphosphate + Diphosphate | cytosol | 2.5.1.90 | ERR1204060.contigs.RAST.CDS.673 | -
trans-hexaprenyltranstransferase | all-trans-Hexaprenyl diphosphate + Isopentenyl diphosphate -> all-trans-Heptaprenyl diphosphate + Diphosphate | cytosol | 2.5.1.30 | unknown gene and ERR1204060.contigs.RAST.CDS.673 | -
all-trans-Heptaprenyltransferase | all-trans-Heptaprenyl diphosphate + Isopentenyl diphosphate -> all-trans-Octaprenyl diphosphate + Diphosphate | cytosol | 2.5.1.90 | - | -
isopentenyl-diphosphateNAD(P)+ oxidoreductase | 1-hydroxy-2-methyl-2-(E)-butenyl 4-diphosphate + H+ + NADPH -> H2O + Isopentenyl diphosphate + NADP+ | cytosol | 1.17.1.2 | ERR1204060.contigs.RAST.CDS.682 or ERR1204060.contigs.RAST.CDS.681 | -

Subsystem: Terpenoid backbone biosynthesis